iDC1458 (SBGlab/introduccion_a_FLYCOP): Alternate Carbon Metabolism
Organism: an organism or community that the file does not name
180 reactions and 158 genes.

reaction | equation | compartment | EC | gene rule | PMID
2 dehydro D gluconate reductase NADH | H+ + 2 Dehydro D gluconate + Nicotinamide adenine dinucleotide reduced -> D_Gluconate + NAD+ | cytosol | - | ECW_m3825 | -
5 dehydro D gluconate reductase | H+ + Nicotinamide adenine dinucleotide phosphate reduced + 5 Dehydro D gluconate <-> NADP+ + D_Gluconate | cytosol | 1.1.1, 1.1.1.69 | ECW_m4626 | -
gluconokinase | ATP + D_Gluconate -> H+ + ADP + 6 Phospho D gluconate | cytosol | 2.7.1.12 | ECW_m4628 or ECW_m3696 | -
2 dehydro D gluconate reductase NADPH | H+ + Nicotinamide adenine dinucleotide phosphate reduced + 2 Dehydro D gluconate -> NADP+ + D_Gluconate | cytosol | 1.1.1.215 | ECW_m3825 | -
3 hydroxycinnamate hydroxylase | H+ + Nicotinamide adenine dinucleotide reduced + O2 + 3 hydroxycinnamic acid -> H2O + NAD+ + 2 3 dihydroxicinnamic acid | cytosol | 1.14.13.127 | ECW_m0425 | -
2 3 dihydroxycinnamate 1 2 dioxygenase | O2 + 2 3 dihydroxicinnamic acid -> H+ + 2 hydroxy 6 ketononatrienedioate | cytosol | 1.13.11.16 | ECW_m0426 | -
2 hydroxy 6 ketononotrienedioate hydrolase | H2O + 2 hydroxy 6 ketononatrienedioate -> H+ + Fumarate + 2 Oxopent 4 enoate | cytosol | 3.7.1.14 | ECW_m0427 | -
2 oxopent 4 enoate hydratase | H2O + 2 Oxopent 4 enoate -> 4 Hydroxy 2 oxopentanoate | cytosol | 4.2.1.80 | ECW_m0428 | -
4 hydroxy 2 oxopentanoate aldolase | 4 Hydroxy 2 oxopentanoate -> Pyruvate + Acetaldehyde | cytosol | 4.1.2, 4.1.2.n4, 4.1.3.39 | ECW_m0430 | -
aldehyde dehydrogenase acetaldehyde NAD | H2O + NAD+ + Acetaldehyde -> 2 H+ + Nicotinamide adenine dinucleotide reduced + Acetate | cytosol | 1.2.1.3, 1.2.1.5 | ECW_m1396 | -
aldehyde dehydrogenase acetaldehyde NADP | NADP+ + H2O + Acetaldehyde -> 2 H+ + Nicotinamide adenine dinucleotide phosphate reduced + Acetate | cytosol | 1.2.1.-, 1.2.1.4, 1.2.1.5 | ECW_m3863 | -
2 dehydro 3 deoxy 6 phosphogalactonate aldolase | 2 Dehydro 3 deoxy D galactonate 6 phosphate <-> Pyruvate + Glyceraldehyde 3 phosphate | cytosol | 4.1.2.21, 4.1.2.55 | ECW_m3992 | -
Tagatose bisphosphate aldolase | D Tagatose 1 6 biphosphate <-> Dihydroxyacetone_phosphate + Glyceraldehyde 3 phosphate | cytosol | 4.1.2.40 | (ECW_m3400 and ECW_m3407) or (ECW_m2296 and ECW_m2297) | -
L fuculose 1 phosphate aldolase | L Fuculose 1 phosphate <-> Dihydroxyacetone_phosphate + L_Lactaldehyde | cytosol | 4.1.2.17 | ECW_m3010 or ECW_m2940 | -
glycerol 3 phosphate dehydrogenase NADP | NADP+ + Glycerol 3 phosphate <-> H+ + Nicotinamide adenine dinucleotide phosphate reduced + Dihydroxyacetone_phosphate | cytosol | 1.1.1.94 | ECW_m3887 | -
Rhamnulose 1 phosphate aldolase | L Rhamnulose 1 phosphate <-> Dihydroxyacetone_phosphate + L_Lactaldehyde | cytosol | 4.1.2.19 | ECW_m4211 | -
lactaldehyde dehydrogenase | H2O + NAD+ + L_Lactaldehyde -> 2 H+ + Nicotinamide adenine dinucleotide reduced + L_Lactate | cytosol | 1.2.1.22 | ECW_m1544 | -
lacaldehyde reductase S propane 1 2 diol forming | H+ + Nicotinamide adenine dinucleotide reduced + L_Lactaldehyde <-> S Propane 1 2 diol + NAD+ | cytosol | 1.1.1.77 | ECW_m3009 | -
methylisocitrate lyase | methylisocitrate <-> Pyruvate + Succinate | cytosol | 4.1.3.30 | ECW_m0410 | -
Propanoyl CoA succinate CoA transferase | Propanoyl_CoA + Succinate -> Succinyl_CoA + Propionate n C3 0 | cytosol | 2.8.3.1 | ECW_m3175 | -
acetate CoA ligase ADP forming | ATP + Coenzyme_A + Propionate n C3 0 -> ADP + Phosphate + Propanoyl_CoA | cytosol | 6.2.1.13 | ECW_m0413 | -
2 methylcitrate synthase | H2O + Propanoyl_CoA + Oxaloacetate -> H+ + Coenzyme_A + 2_Methylcitrate | cytosol | 2.3.3.5 | ECW_m0411 | -
2 methylcitrate dehydratase | 2_Methylcitrate -> H2O + cis 2 Methylaconitate | cytosol | 4.2.1.79 | ECW_m0412 | -
2 methylisocitrate dehydratase | H2O + cis 2 Methylaconitate -> methylisocitrate | cytosol | - | ECW_m0115 | -
D glucose O acetyltransferase | Acetyl_CoA + D_Glucose <-> Coenzyme_A + 6 Acetyl D glucose | cytosol | 2.3.1.79 | ECW_m0531 | -
maltose O acetyltransferase | Acetyl_CoA + Maltose <-> Coenzyme_A + Acetyl_maltose | cytosol | 2.3.1.79 | ECW_m0531 | -
2 Oxobutanoate formate lyase | Coenzyme_A + 2_Oxobutanoate -> Propanoyl_CoA + Formate | cytosol | 2.3.1, 2.3.1.54 | ((ECW_m1012 and ECW_m1013) and ECW_m2808) or (ECW_m1012 and ECW_m1013) or (ECW_m1012 and ECW_m3383) | -
Phosphate acetyltransferase | Phosphate + Propanoyl_CoA -> Coenzyme_A + Propanoyl_phosphate | cytosol | 2.3.1.222, 2.3.1.8 | ECW_m2486 | -
Propionate kinase | ADP + Propanoyl_phosphate <-> ATP + Propionate n C3 0 | cytosol | 2.7.2.15 | ECW_m3384 | -
Methylmalonyl CoA mutase | Succinyl_CoA -> R Methylmalonyl CoA | cytosol | 5.4.99.2 | ECW_m3172 | -
methylmalonyl CoA epimerase | R Methylmalonyl CoA <-> S Methylmalonyl CoA | cytosol | 5.1.99.1 | - | -
Methylmalonyl CoA decarboxylase | H+ + S Methylmalonyl CoA -> CO2 + Propanoyl_CoA | cytosol | 4.1.1.41, 4.1.1.9 | ECW_m3174 | -
3 3 hydroxy phenyl propionate hydroxylase | H+ + Nicotinamide adenine dinucleotide reduced + O2 + 3 3 hydroxy phenyl propionate -> H2O + NAD+ + 3 2 3 Dihydroxyphenyl propanoate | cytosol | 1.14.13.127 | ECW_m0425 | -
2 3 dihydroxypheylpropionate 1 2 dioxygenase | O2 + 3 2 3 Dihydroxyphenyl propanoate -> H+ + 2 Hydroxy 6 oxonona 2 4 diene 1 9 dioate | cytosol | 1.13.11.16 | ECW_m0426 | -
2 hydroxy 6 ketonona 2 4 dienedioic acid hydrolase | H2O + 2 Hydroxy 6 oxonona 2 4 diene 1 9 dioate -> H+ + Succinate + 2 Oxopent 4 enoate | cytosol | 3.7.1.14 | ECW_m0427 | -
6 phospho beta glucosidase | H2O + Salicin 6 phosphate -> 2 Hydroxymethyl phenol + D Glucose 6 phosphate | cytosol | 3.2.1.86 | ECW_m1662 | -
Fructoselysine phosphate deglycase | H2O + fructoselysine_Phosphate <-> D Glucose 6 phosphate + L_Lysine | cytosol | - | ECW_m3627 | -
phosphoglucomutase | D Glucose 1 phosphate <-> D Glucose 6 phosphate | cytosol | 5.4.2.2, 5.4.2.5, 5.4.2.8 | ECW_m0741 or ECW_m2889 | -
alpha alpha trehalose phosphate synthase UDP forming | D Glucose 6 phosphate + UDPglucose -> H+ + UDP + alpha alpha' Trehalose 6 phosphate | cytosol | 2.4.1.15 | ECW_m2071 | -
trehalose 6 phosphate hydrolase | H2O + alpha alpha' Trehalose 6 phosphate -> D Glucose 6 phosphate + D_Glucose | cytosol | 3.2.1.122, 3.2.1.93 | ECW_m4600 | -
xylose isomerase | D_Glucose <-> D_Fructose | cytosol | 5.3.1.5 | ECW_m3839 | -
fructokinase | ATP + D_Fructose -> ADP + D Fructose 6 phosphate | cytosol | - | ECW_m2595 | -
D fructose 6 phosphate phosphatase | H2O + D Fructose 6 phosphate -> Phosphate + D_Fructose | cytosol | - | ECW_m0880 | -
hexokinase D fructoseATP | ATP + D_Fructose -> H+ + ADP + D Fructose 6 phosphate | cytosol | 2.7.1.1, 2.7.1.4 | ECW_m0464 | -
mannitol 1 phosphate 5 dehydrogenase | NAD+ + D Mannitol 1 phosphate <-> H+ + Nicotinamide adenine dinucleotide reduced + D Fructose 6 phosphate | cytosol | 1.1.1.17 | ECW_m3876 | -
mannose 6 phosphate isomerase | D Mannose 6 phosphate <-> D Fructose 6 phosphate | cytosol | 5.3.1.8 | ECW_m1778 | -
sorbitol 6 phosphate dehydrogenase | NAD+ + D Sorbitol 6 phosphate <-> H+ + Nicotinamide adenine dinucleotide reduced + D Fructose 6 phosphate | cytosol | 1.1.1.140 | ECW_m2904 | -
trehalose phosphatase | H2O + alpha alpha' Trehalose 6 phosphate -> Phosphate + Trehalose | cytosol | 3.1.3.12 | ECW_m2072 | -
alpha alpha trehalase | H2O + Trehalose -> 2 D_Glucose | cytosol | 3.2.1.28 | ECW_m3782 | -
arabinose 5 phosphate isomerase | D Ribulose 5 phosphate <-> D Arabinose 5 phosphate | cytosol | 5.3.1.13 | ECW_m2907 or ECW_m3469 | -
alpha amylase | 1 4 alpha D glucan -> Maltohexaose | cytosol | - | ECW_m2101 | -
Amylomaltase maltohexaose | Maltohexaose + Maltose -> D_Glucose + Maltoheptaose | cytosol | 2.4.1.25 | ECW_m3674 | -
Maltodextrin glucosidase maltoheptaose | H2O + Maltoheptaose -> Maltohexaose + D_Glucose | cytosol | 3.2.1.20 | ECW_m0472 | -
Maltodextrin glucosidase maltohexaose | H2O + Maltohexaose -> D_Glucose + Maltopentaose | cytosol | 3.2.1.20 | ECW_m0472 | -
Amylomaltase maltopentaose | Maltose + Maltopentaose -> Maltohexaose + D_Glucose | cytosol | 2.4.1.25 | ECW_m3674 | -
Maltodextrin phosphorylase maltohexaose | Phosphate + Maltohexaose <-> Maltopentaose + D Glucose 1 phosphate | cytosol | 2.4.1.1 | ECW_m3675 | -
Maltodextrin phosphorylase maltopentaose | Phosphate + Maltopentaose <-> Maltotetraose + D Glucose 1 phosphate | cytosol | 2.4.1.1 | ECW_m3675 | -
Maltodextrin phosphorylase maltoheptaose | Phosphate + Maltoheptaose <-> Maltohexaose + D Glucose 1 phosphate | cytosol | 2.4.1.1 | ECW_m3675 | -
UDPglucose hexose 1 phosphate uridylyltransferase | alpha D Galactose 1 phosphate + UDPglucose <-> D Glucose 1 phosphate + UDPgalactose | cytosol | 2.7.7.12 | ECW_m0813 | -
UDPglucose 4 epimerase | UDPglucose <-> UDPgalactose | cytosol | 5.1.3.2 | ECW_m0814 | -
Amylomaltase maltotetraose | Maltose + Maltotetraose -> D_Glucose + Maltopentaose | cytosol | 2.4.1.25 | ECW_m3674 | -
Maltodextrin glucosidase maltopentaose | H2O + Maltopentaose -> Maltotetraose + D_Glucose | cytosol | 3.2.1.20, 3.2.1.74 | ECW_m0472 | -
Maltodextrin glucosidase maltotetraose | H2O + Maltotetraose -> Maltotriose + D_Glucose | cytosol | - | ECW_m0472 | -
Amylomaltase maltotriose | Maltose + Maltotriose -> Maltotetraose + D_Glucose | cytosol | 2.4.1.25 | ECW_m3674 | -
Maltodextrin glucosidase maltotriose | H2O + Maltotriose -> Maltose + D_Glucose | cytosol | 3.2.1.20 | ECW_m0472 | -
alpha amylase periplasm | 1 4 alpha D glucan -> Maltohexaose | periplasm | - | ECW_m3845 | -
Arbutin 6 phosphate glucohydrolase | H2O + Arbutin 6 phosphate -> D Glucose 6 phosphate + Hydroquinone | cytosol | 3.2.1.86 | ECW_m3154 | -
N acetylmuramate 6 phosphate hydrolase | H2O + N acetylmuramate 6 phosphate -> N Acetyl D glucosamine 6 phosphate + D_Lactate | cytosol | 4.2.1.126 | - | -
N acetylglucosamine 6 phosphate deacetylase | H2O + N Acetyl D glucosamine 6 phosphate -> Acetate + D Glucosamine 6 phosphate | cytosol | 3.5.1.25 | ECW_m0728 | -
glucosamine 6 phosphate deaminase | H2O + D Glucosamine 6 phosphate -> Ammonium + D Fructose 6 phosphate | cytosol | 3.5.99.6 | ECW_m0729 | -
N acetylmannosamine 6 phosphate epimerase | N Acetyl D mannosamine 6 phosphate <-> N Acetyl D glucosamine 6 phosphate | cytosol | 5.1.3.9 | ECW_m3490 | -
N Acetylneuraminate lyase | N_Acetylneuraminate -> Pyruvate + N Acetyl D mannosamine | cytosol | 4.1.3.3 | ECW_m3492 | -
N acetyl D mannosamine kinase | ATP + N Acetyl D mannosamine -> H+ + ADP + N Acetyl D mannosamine 6 phosphate | cytosol | 2.7.1.60 | ECW_m3489 | -
adenosine hydrolase | H2O + Adenosine -> Adenine + D_Ribose | cytosol | 3.2.2.1, 3.2.2.7, 3.2.2.8 | ECW_m0029 | -
alcohol dehydrogenase glycerol | H+ + Nicotinamide adenine dinucleotide reduced + D_Glyceraldehyde <-> NAD+ + Glycerol | cytosol | 1.1.1.21, 1.1.1.72 | ECW_m0434 | -
Glycerol dehydrogenase | NAD+ + Glycerol -> H+ + Nicotinamide adenine dinucleotide reduced + Dihydroxyacetone | cytosol | 1.1.1.6 | ECW_m4302 | -
Dihydroxyacetone phosphotransferase | Phosphoenolpyruvate + Dihydroxyacetone -> Pyruvate + Dihydroxyacetone_phosphate | cytosol | 2.7.1.121 | ECW_m1286 and ECW_m1285 and ECW_m1284 and ECW_m2644 and ECW_m2645 | -
glycerol kinase | ATP + Glycerol -> H+ + ADP + Glycerol 3 phosphate | cytosol | 2.7.1.30 | ECW_m4278 | -
glycerol 3 phosphatase | H2O + Glycerol 3 phosphate -> Phosphate + Glycerol | cytosol | 3.1.3.2, 3.1.3.21 | ECW_m0880 | -
aldehyde dehydrogenase phenylacetaldehyde NAD | H2O + NAD+ + Phenylacetaldehyde -> 2 H+ + Nicotinamide adenine dinucleotide reduced + Phenylacetic_acid | cytosol | - | ECW_m1519 | -
aldehyde dehydrogenase propanal NADP | NADP+ + H2O + Propanal -> 2 H+ + Nicotinamide adenine dinucleotide phosphate reduced + Propionate n C3 0 | cytosol | - | ECW_m3863 | -
aldehyde dehydrogenase butanal NAD | H2O + NAD+ + Butanal -> 2 H+ + Nicotinamide adenine dinucleotide reduced + Butyrate n C4 0 | cytosol | - | - | -
allantoate amidohydrolase | 2 H+ + 2 H2O + Allantoate -> 2 Ammonium + CO2 + Ureidoglycolate | cytosol | 3.5.3.9 | ECW_m0587 | -
ureidoglycolate dehydrogenase | NAD+ + Ureidoglycolate -> H+ + Nicotinamide adenine dinucleotide reduced + Oxalureate | cytosol | 1.1.1.154, 1.1.1.350 | ECW_m0588 | -
altronate hydrolase | D_Altronate -> H2O + 2 Dehydro 3 deoxy D gluconate | cytosol | 4.2.1.7 | ECW_m3358 | -
2 dehydro 3 deoxygluconokinase | ATP + 2 Dehydro 3 deoxy D gluconate -> H+ + ADP + 2 Dehydro 3 deoxy D gluconate 6 phosphate | cytosol | 2.7.1.178, 2.7.1.45 | ECW_m3789 | -
L arabinose isomerase | L_Arabinose <-> L_Ribulose | cytosol | 5.3.1.4, 5.3.1.5 | ECW_m0060 | -
L ribulokinase L ribulose | ATP + L_Ribulose -> H+ + ADP + L Ribulose 5 phosphate | cytosol | 2.7.1.16 | ECW_m0061 | -
L ribulose phosphate 4 epimerase | L Ribulose 5 phosphate <-> D Xylulose 5 phosphate | cytosol | 5.1.3.4 | ECW_m0059 or ECW_m4560 or ECW_m3857 | -
L ascorbate 6 phosphate lactonase | H2O + L ascorbate 6 phosphate -> H+ + 3 keto L gulonate 6 phosphate | cytosol | 3.1.1, 3.1.1.- | ECW_m4554 | -
3 keto L gulonate 6 phosphate decarboxylase | H+ + 3 keto L gulonate 6 phosphate -> CO2 + L Xylulose 5 phosphate | cytosol | 4.1.1.85 | ECW_m4558 or ECW_m3855 | -
L xylulose 5 phosphate 3 epimerase | L Xylulose 5 phosphate -> L Ribulose 5 phosphate | cytosol | 5.-.-.-, 5.1.3.22 | ECW_m4559 | -
Cinnamate dioxygenase | H+ + Nicotinamide adenine dinucleotide reduced + O2 + trans_Cinnamate -> NAD+ + cis 3 3 carboxyethenyl 3 5 cyclohexadiene 1 2 diol | cytosol | 1.14.12.19 | ECW_m2764 and ECW_m2765 and ECW_m2766 and ECW_m2768 | -
2 3 dihydroxycinnamate dehydrogenase | NAD+ + cis 3 3 carboxyethenyl 3 5 cyclohexadiene 1 2 diol -> H+ + Nicotinamide adenine dinucleotide reduced + 2 3 dihydroxicinnamic acid | cytosol | 1.3.1.87 | ECW_m2767 | -
cellobiose hydrolase | Cellobiose 6 phosphate -> D Glucose 6 phosphate + D_Glucose | cytosol | 3.2.1.86 | ECW_m1662 | -
cellobiose hydrolase | Cellobiose -> 2 D_Glucose | cytosol | 3.2.1.21, 3.2.1.74 | ECW_m1662 | -
Cytidine hydrolase | H2O + Cytidine -> D_Ribose + Cytosine | cytosol | 3.2.2.3, 3.2.2.8 | ECW_m2363 or ECW_m0705 or ECW_m0029 | -
2 3 diaminopropionate amonnia lyase | H2O + 2 3 diaminopropionate -> Pyruvate + 2 Ammonium | cytosol | 4.3.1.15 | ECW_m3124 | -
2 5 diketo D gluconate reductase | H+ + Nicotinamide adenine dinucleotide phosphate reduced + 2 5 diketo D gluconate -> NADP+ + 2 Dehydro L gulonate | cytosol | - | ECW_m3283 or ECW_m0204 | -
2 dehydro L gulonate reductase NADH | H+ + Nicotinamide adenine dinucleotide reduced + 2 Dehydro L gulonate -> NAD+ + L_Idonate | cytosol | - | ECW_m3825 | -
L idonate 5 dehydrogenase | H+ + Nicotinamide adenine dinucleotide reduced + 5 Dehydro D gluconate <-> NAD+ + L_Idonate | cytosol | 1.1.1.264, 1.1.1.366 | ECW_m4627 | -
2 dehydro L gulonate reductase NADPH | H+ + Nicotinamide adenine dinucleotide phosphate reduced + 2 Dehydro L gulonate -> NADP+ + L_Idonate | cytosol | - | ECW_m3825 | -
2 5 diketo D gluconate reductase NADH | H+ + Nicotinamide adenine dinucleotide reduced + 2 5 diketo D gluconate -> NAD+ + 5 Dehydro D gluconate | cytosol | - | ECW_m3825 | -
L indonate 5 dehydrogenase NADP | H+ + Nicotinamide adenine dinucleotide phosphate reduced + 5 Dehydro D gluconate -> NADP+ + L_Idonate | cytosol | 1.1.1.264 | ECW_m4627 | -
2 5 diketo D gluconate reductase NADPH | H+ + Nicotinamide adenine dinucleotide phosphate reduced + 2 5 diketo D gluconate -> NADP+ + 5 Dehydro D gluconate | cytosol | 1.1.1, 1.1.1.215 | ECW_m3825 | -
2 3 dioxo L gulonate reductase | H+ + 2 3 Dioxo L gulonate + Nicotinamide adenine dinucleotide reduced -> NAD+ + 3 Dehydro L gulonate | cytosol | 1.1.1.130 | ECW_m3849 | -
3 keto L gulonate kinase | ATP + 3 Dehydro L gulonate -> H+ + ADP + 3 keto L gulonate 6 phosphate | cytosol | 2.7.1.53 | ECW_m3854 | -
L fucose isomerase | L_Fucose <-> L_fuculose | cytosol | 5.3.1.3 | ECW_m3012 | -
L fuculokinase | ATP + L_fuculose -> H+ + ADP + L Fuculose 1 phosphate | cytosol | 2.7.1.51 | ECW_m3013 | -
beta fructofuranosidase | H2O + Sucrose 6 phosphate -> D Glucose 6 phosphate + D_Fructose | cytosol | 3.2.1.26 | - | -
fructose 1 phosphate kinase | ATP + D Fructose 1 phosphate -> H+ + ADP + D Fructose 1 6 bisphosphate | cytosol | 2.7.1.56 | ECW_m2369 | -
fructoselysine 3 epimerase | psicoselysine <-> fructoselysine | cytosol | - | ECW_m3628 | -
Fructoselysine Kinase | ATP + fructoselysine -> H+ + ADP + fructoselysine_Phosphate | cytosol | - | ECW_m3629 | -
glycerol 2 phosphate phosphatase periplasmic | H2O + Glycerol 2 phosphate -> Phosphate + Glycerol | periplasm | 3.1.3.19 | ECW_m4420 | -
galactarate dehydratase | D_Galactarate -> H2O + 5 Dehydro 4 deoxy D glucarate | cytosol | 4.2.1.42 | ECW_m3396 | -
5 dehydro 4 deoxyglucarate aldolase | 5 Dehydro 4 deoxy D glucarate -> Pyruvate + 2 Hydroxy 3 oxopropanoate | cytosol | 4.1.2.20 | ECW_m3394 | -
hydroxypyruvate isomerase | Hydroxypyruvate <-> 2 Hydroxy 3 oxopropanoate | cytosol | 5.3.1.22 | ECW_m0580 | -
tartronate semialdehyde reductase | H+ + Nicotinamide adenine dinucleotide reduced + 2 Hydroxy 3 oxopropanoate <-> NAD+ + R Glycerate | cytosol | 1.1.1, 1.1.1.60 | ECW_m0581 or ECW_m3393 | -
L galactonate oxidoreductase | NAD+ + L_Galactonate -> H+ + Nicotinamide adenine dinucleotide reduced + D_Tagaturonate | cytosol | 1.1.1. | ECW_m4718 | -
glucuronate isomerase D galacturonate | D_Galacturonate <-> D_Tagaturonate | cytosol | 5.3.1.12 | ECW_m3359 | -
tagaturonate reductase | NAD+ + D_Altronate <-> H+ + Nicotinamide adenine dinucleotide reduced + D_Tagaturonate | cytosol | 1.1.1.58 | ECW_m1650 | -
galactonate dehydratase | D_Galactonate -> H2O + 2 Dehydro 3 deoxy D galactonate | cytosol | 4.2.1.140, 4.2.1.6 | ECW_m3991 | -
2 dehydro 3 deoxygalactonokinase | ATP + 2 Dehydro 3 deoxy D galactonate -> H+ + ADP + 2 Dehydro 3 deoxy D galactonate 6 phosphate | cytosol | 2.7.1.178, 2.7.1.58 | ECW_m3993 | -
aldose 1 epimerase | beta D Galactose -> D_Galactose | periplasm | 5.1.3.3 | ECW_m0811 | -
a galactosidase melibiose | H2O + Melibiose -> D_Glucose + D_Galactose | cytosol | 3.2.1.22 | ECW_m4479 | -
galactokinase | ATP + D_Galactose <-> H+ + ADP + alpha D Galactose 1 phosphate | cytosol | 2.7.1.6 | ECW_m0812 or ECW_m2202 | -
glucarate dehydratase | D_Glucarate -> H2O + 5 Dehydro 4 deoxy D glucarate | cytosol | 4.2.1.40 | ECW_m2996 or ECW_m2997 | -
Galactitol 1 phosphate dehydrogenase | NAD+ + Galactitol 1 phosphate <-> H+ + Nicotinamide adenine dinucleotide reduced + D Tagatose 6 phosphate | cytosol | 1.1.1.251, 1.1.1. | ECW_m2292 | -
Phosphofructokinase | ATP + D Tagatose 6 phosphate -> H+ + ADP + D Tagatose 1 6 biphosphate | cytosol | 2.7.1.11, 2.7.1.144, 2.7.1.56 | ECW_m4268 | -
glucuronate isomerase D glucuronate | D_Glucuronate <-> D_Fructuronate | cytosol | 5.3.1.12 | ECW_m3359 | -
Mannonate oxidoreductase | NAD+ + D_Mannonate <-> H+ + Nicotinamide adenine dinucleotide reduced + D_Fructuronate | cytosol | 1.1.1.57 | ECW_m4680 | -
Hydroxypyruvate reductase NADH | H+ + Nicotinamide adenine dinucleotide reduced + Hydroxypyruvate -> NAD+ + R Glycerate | cytosol | 1.1.1.26, 1.1.1.29, 1.1.1.81 | ECW_m1141 or ECW_m3825 | -
Hydroxypyruvate reductase NADPH | H+ + Nicotinamide adenine dinucleotide phosphate reduced + Hydroxypyruvate -> NADP+ + R Glycerate | cytosol | 1.1.1, 1.1.1.79, 1.1.1.81 | ECW_m3825 or ECW_m1141 | -
b galactosidase | H2O + Lactose -> D_Glucose + D_Galactose | cytosol | 3.2.1.108, 3.2.1.23 | ECW_m0422 | -
b galactosidase | H2O + Lactose -> D_Glucose + D_Galactose | periplasm | 3.2.1.108, 3.2.1.23 | ECW_m2334 | -
Lyxose isomerase | L_Lyxose -> L_Xylulose | cytosol | 5.3.1.- | ECW_m4212 | -
L xylulokinase | ATP + L_Xylulose -> H+ + ADP + L Xylulose 5 phosphate | cytosol | 2.7.1.53 | ECW_m0061 or ECW_m3854 | -
malate decarboxylating oxidoreductase decarboxylating | NAD+ + D_Malate -> Nicotinamide adenine dinucleotide reduced + Pyruvate + CO2 | cytosol | 1.1.1.83 | ECW_m1969 | -
2 O alpha mannosyl 6 phosphate D glycerate hydrolase | H2O + 2 alpha D Mannosyl 6 phosphate D glycerate -> R Glycerate + D Mannose 6 phosphate | cytosol | 3.2.1.170 | ECW_m0786 | -
mannose 6 phosphate phosphatase | H2O + D Mannose 6 phosphate -> Phosphate + D_Mannose | cytosol | - | ECW_m0880 | -
hexokinase D mannoseATP | ATP + D_Mannose -> H+ + ADP + D Mannose 6 phosphate | cytosol | 2.7.1.1, 2.7.1.7 | - | -
phosphomannomutase | D Mannose 1 phosphate <-> D Mannose 6 phosphate | cytosol | 5.4.2.8 | ECW_m2190 or ECW_m2205 | -
D mannonate hydrolyase | D_Mannonate -> H2O + 2 Dehydro 3 deoxy D gluconate | cytosol | 4.2.1.8 | ECW_m4679 | -
Phosphoglycolate phosphatase | H2O + 2_Phosphoglycolate -> Phosphate + Glycolate | cytosol | 3.1.3.18 | ECW_m3640 | -
Glycolate oxidase | Ubiquinone_8 + Glycolate -> Ubiquinol_8 + Glyoxylate | cytosol | - | ECW_m3246 and ECW_m3244 and ECW_m3245 | -
Glycolate oxidase | Menaquinone_8 + Glycolate -> Menaquinol_8 + Glyoxylate | cytosol | - | ECW_m3246 and ECW_m3244 and ECW_m3245 | -
Glycolate oxidase | 2 Demethylmenaquinone 8 + Glycolate -> 2 Demethylmenaquinol 8 + Glyoxylate | cytosol | - | ECW_m3246 and ECW_m3244 and ECW_m3245 | -
Phytase periplasm | 6 H2O + myo Inositol hexakisphosphate -> 6 Phosphate + myo_Inositol | periplasm | - | ECW_m1091 | -
phosphopentomutase | alpha D Ribose 1 phosphate <-> alpha D Ribose 5 phosphate | cytosol | 5.4.2, 5.4.2.2, 5.4.2.7 | ECW_m4745 or ECW_m3635 | -
ribose 5 phosphate phosphatase | H2O + alpha D Ribose 5 phosphate -> Phosphate + D_Ribose | cytosol | - | ECW_m0880 | -
phosphopentomutase 2 deoxyribose | 2 Deoxy D ribose 1 phosphate <-> 2 Deoxy D ribose 5 phosphate | cytosol | 5.4.2.7 | ECW_m4745 | -
deoxyribose phosphate aldolase | 2 Deoxy D ribose 5 phosphate -> Acetaldehyde + Glyceraldehyde 3 phosphate | cytosol | 4.1.2.4 | ECW_m4743 | -
Phenylpropanoate Dioxygenase | H+ + Nicotinamide adenine dinucleotide reduced + O2 + Phenylpropanoate -> NAD+ + cis 3 3 carboxyethyl 3 5 cyclohexadiene 1 2 diol | cytosol | 1.14.12.19 | ECW_m2764 and ECW_m2765 and ECW_m2766 and ECW_m2768 | -
2 3 dihydroxyphenylpropionate dehydrogenase | NAD+ + cis 3 3 carboxyethyl 3 5 cyclohexadiene 1 2 diol -> H+ + Nicotinamide adenine dinucleotide reduced + 3 2 3 Dihydroxyphenyl propanoate | cytosol | 1.3.1.87 | ECW_m2767 | -
ribose 1 phosphokinase | ATP + alpha D Ribose 1 phosphate -> H+ + ADP + D Ribose 1 5 bisphosphate | cytosol | - | - | -
ribose 1 5 bisphosphokinase | ATP + D Ribose 1 5 bisphosphate -> ADP + 5 Phospho alpha D ribose 1 diphosphate | cytosol | 2.7.4.23 | ECW_m4455 | -
ribose 5 phosphate phosphatase | H2O + alpha D Ribose 5 phosphate -> Phosphate + D_Ribose | periplasm | - | ECW_m4420 | -
L rhamnose isomerase | L_Rhamnose <-> L_Rhamnulose | cytosol | 5.3.1.14 | ECW_m4212 | -
rhamnulokinase | ATP + L_Rhamnulose -> H+ + ADP + L Rhamnulose 1 phosphate | cytosol | 2.7.1.5 | ECW_m4213 | -
Salicin hydrolase | H2O + Salicin -> 2 Hydroxymethyl phenol + D_Glucose | cytosol | 3.2.1.21 | ECW_m1662 | -
sucrose hydrolase | H2O + Sucrose -> D_Glucose + D_Fructose | cytosol | 2.4.1.10, 2.4.1.4, 2.4.1.9 | ECW_m2596 | -
L tartrate dehydratase | L_tartrate -> H2O + Oxaloacetate | cytosol | 4.2.1.32 | ECW_m3328 and ECW_m3329 | -
Taurine dioxygenase | O2 + 2_Oxoglutarate + Taurine -> H+ + CO2 + Succinate + Sulfite + Aminoacetaldehyde | cytosol | 1.14.11.17 | ECW_m0442 | -
alpha alpha trehalase periplasm | H2O + Trehalose -> 2 D_Glucose | periplasm | 3.2.1.28 | ECW_m1283 | -
UDP N acetyl D galactosamine pyrophosphohydrolase periplasm | H2O + UDP N acetyl D galactosamine -> 2 H+ + N Acetyl D galactosamine 1 phosphate + UMP | periplasm | 3.6.1.45 | ECW_m0552 | -
N acetyl D galactosamine 1 phosphatase periplasm | H2O + N Acetyl D galactosamine 1 phosphate -> Phosphate + N Acetyl D galactosamine | periplasm | 3.1.3.10 | - | -
UDP N acetyl D glucosamine pyrophosphohydrolase periplasm | H2O + UDP N acetyl D glucosamine -> 2 H+ + N Acetyl D glucosamine 1 phosphate + UMP | periplasm | 3.6.1.45 | ECW_m0552 | -
N acetyl D glucosamine 1 phosphatase periplasm | H2O + N Acetyl D glucosamine 1 phosphate -> Phosphate + N Acetyl D glucosamine | periplasm | 3.1.3.10 | - | -
UDPgalactose pyrophosphohydrolase | H2O + UDPgalactose -> 2 H+ + alpha D Galactose 1 phosphate + UMP | periplasm | 3.6.1.45 | ECW_m0552 | -
D galactose 1 phosphatase | H2O + alpha D Galactose 1 phosphate -> Phosphate + D_Galactose | periplasm | 3.1.3.94 | ECW_m1112 | -
UDPglucose pyrophosphohydrolase | H2O + UDPglucose -> 2 H+ + D Glucose 1 phosphate + UMP | periplasm | 3.6.1.45, 3.6.1.8, 3.6.1.9 | ECW_m0552 | -
UDP D glucuronate pyrophosphohydrolase periplasm | H2O + UDP D glucuronate -> 2 H+ + D Glucuronate 1 phosphate + UMP | periplasm | - | ECW_m0552 | -
Glucuronate 1 phosphate phosphatase periplasm | H2O + D Glucuronate 1 phosphate -> Phosphate + D_Glucuronate | periplasm | - | - | -
Uridine hydrolase | H2O + Uridine -> D_Ribose + Uracil | cytosol | 3.2.2.3 | ECW_m2363 or ECW_m0705 or ECW_m0029 | -
xylose isomerase | D_Xylose <-> D_Xylulose | cytosol | 5.3.1.5 | ECW_m3839 | -
xylulokinase | ATP + D_Xylulose -> H+ + ADP + D Xylulose 5 phosphate | cytosol | 2.7.1.17 | ECW_m3838 or ECW_m0061 | -
gamma glutamyl gamma aminobutyric acid dehydrogenase | NADP+ + H2O + gamma glutamyl gamma butyraldehyde <-> 2 H+ + Nicotinamide adenine dinucleotide phosphate reduced + gamma glutamyl gamma aminobutyric acid | cytosol | 1.2.1.- | ECW_m1396 | -
gamma glutamyl gamma aminobutyric acid hydrolase | H2O + gamma glutamyl gamma aminobutyric acid -> L_Glutamate + 4_Aminobutanoate | cytosol | 3.5.1.94 | ECW_m1394 | -
gamma glutamyl putrescine synthase | ATP + L_Glutamate + Putrescine -> H+ + ADP + Phosphate + gamma glutamyl putrescine | cytosol | 6.3.1.11 | ECW_m1393 | -
gamma glutamyl putrescine oxidase | H2O + O2 + gamma glutamyl putrescine -> Ammonium + Hydrogen_peroxide + gamma glutamyl gamma butyraldehyde | cytosol | - | ECW_m1397 | -